Lreu_ra_me (Lactobacillus_reuteri_MM41A_GEM): mevalonate pathway I
Organism: Limosilactobacillus reuteri
5 reactions and 5 genes.

reaction | equation | compartment | EC | gene rule | PMID
diphosphomevalonate decarboxylase;mevalonate diphosphate decarboxylase | ATP + (R)-mevalonate diphosphate → ADP + CO2 + isopentenyl diphosphate + phosphate | unknownCompartment1 | - | MBLCLPDI_01001 | -
isopentenyl-diphosphate Delta-isomerase;isopentenyl-diphosphate delta-isomerase;isopentenyl diphosphate isomerase;isopentenyl pyrophosphate isomerase;IPP isomerase | isopentenyl diphosphate ⇌ dimethylallyl diphosphate | unknownCompartment1 | - | MBLCLPDI_00999 | -
acetyl-CoA C-acetyltransferase;acetoacetyl-CoA thiolase;acetyl-CoA acetyltransferase;acetoacetyl-CoA beta-ketothiolase | 2 acetyl-CoA ⇌ acetoacetyl-CoA + CoA | unknownCompartment1 | - | MBLCLPDI_00057 or MBLCLPDI_00223 | -
hydroxymethylglutaryl CoA synthase;hydroxymethylglutaryl-CoA synthase;hydroxymethyl glutaryl-CoA synthase | acetoacetyl-CoA + acetyl-CoA + H2O ⇌ (S)-3-hydroxy-3-methylglutaryl-CoA + CoA + H+ | unknownCompartment1 | - | MBLCLPDI_00761 | -
3-hydroxy-3-methylglutaryl-CoA reductase;3-hydroxy-3-methylglutaryl coenzyme A reductase;3-hydroxy-3-methylglutaryl-coenzyme A reductase;hydroxymethylglutaryl-CoA reductase;3-hydroxy-3methylglutary-CoA reductase | CoA + (R)-mevalonate + 2 NADP+ ⇌ (S)-3-hydroxy-3-methylglutaryl-CoA + 2 NADPH + 2 H+ | unknownCompartment1 | - | MBLCLPDI_00223 | -

Genes: MBLCLPDI_00999, MBLCLPDI_00761, MBLCLPDI_01001, MBLCLPDI_00057, MBLCLPDI_00223